pyrimidine deoxyribonucleotides de novo biosynthesis I in an organism or community that the file does not name
Subsystem of output_orthofinder_from_IAI1 (PaulineGHG/aucomana), a genome-scale metabolic model of an organism or community that the file does not name. It holds 8 reactions and 8 genes.

1. ribonucleoside-diphosphate reductase 2
   CDP + a reduced thioredoxin => dCDP + an oxidized thioredoxin + H2O  (cytosol)
   Genes: (SF2704) or (SF2317) or (SF2703) or (SF2316)

2. multifunctional nucleoside diphosphate kinase and apyrimidinic endonuclease and 3'-phosphodiesterase
   dCDP + ATP => dCTP + ADP  (cytosol)
   Genes: SF2564

3. ribonucleoside-diphosphate reductase 2
   UDP + a reduced thioredoxin => dUDP + an oxidized thioredoxin + H2O  (cytosol)
   Genes: (SF2704) or (SF2317) or (SF2703) or (SF2316)

4. multifunctional nucleoside diphosphate kinase and apyrimidinic endonuclease and 3'-phosphodiesterase
   dUDP + ATP => dUTP + ADP  (cytosol)
   Genes: SF2564

5. deoxyuridinetriphosphatase
   dUTP + H2O => H+ + dUMP + diphosphate  (cytosol)
   Genes: SF3679

6. thymidylate synthetase
   a 5,10-methylenetetrahydrofolate + dUMP => dTMP + a 7,8-dihydrofolate  (cytosol)
   Genes: SF2837

7. thymidylate kinase
   ATP + dTMP => ADP + dTDP  (cytosol)
   Genes: SF1102

8. multifunctional nucleoside diphosphate kinase and apyrimidinic endonuclease and 3'-phosphodiesterase
   dTDP + ATP => dTTP + ADP  (cytosol)
   Genes: SF2564